AGORA2 Helicobacter pylori Hp H 19: Beta-alanine metabolism
Organism: Helicobacter pylori Hp H 19
3 reactions and 4 genes.
Reactions are grouped by the subsystem they have in other AGORA2 strains.

reaction | equation | compartment | EC | gene rule | PMID
ABUTD: Aminobutyraldehyde Dehydrogenase | 4-Aminobutanal + H2O + NAD+ → 4-Aminobutanoate + 2 H+ + NADH | cytoplasm | 1.2.1.-, 1.2.1.19, 1.2.1.3 | WP_000860867.1 or AYS47_RS06710 | -
ASP1DC: Aspartate 1-Decarboxylase | L-aspartate + H+ → beta-alanine + CO2 | cytoplasm | 4.1.1.11, 4.1.1.15 | 992066.3.254.peg | -
BAMHH: beta-Alanyl-N(pai)-methyl-L-histidine hydrolase | Anserine + H2O ⇌ 3-Methylhistidine + beta-alanine | cytoplasm | - | AYS47_RS03005 | -